AGORA2 Helicobacter pylori UM299: Tryptophan metabolism
Organism: Helicobacter pylori UM299
12 reactions and 18 genes.
Reactions are grouped by the subsystem they have in other AGORA2 strains.

reaction | equation | compartment | EC | gene rule | PMID
ACACT1r: Acetyl Coenzyme A C-Acetyltransferase | 2 Acetyl-CoA <=> Acetoacetyl-CoA + Coenzyme A | cytoplasm | 2.3.1.9 | K749_RS07195 or K749_RS07195 or WP_015645091.1 | -
ANS: anthranilate synthase | chorismate + L-glutamine => anthranilate + L-glutamate + proton + Pyruvate | cytoplasm | 4.1.3.27 | 1321938.4.1499_1.peg or 1321938.4.1500_2.peg | -
ANPRT: anthranilate phosphoribosyltransferase | anthranilate + 5-Phospho-alpha-D-ribose 1-diphosphate => Diphosphate + N-(5-Phospho-D-ribosyl)anthranilate | cytoplasm | 2.4.2.18 | 1321938.4.1501_5.peg | -
PRAI: phosphoribosylanthranilate isomerase | N-(5-Phospho-D-ribosyl)anthranilate <=> 1-(2-Carboxyphenylamino)-1-deoxy-D-ribulose 5-phosphate | cytoplasm | 5.3.1.24 | 1321938.4.1502_9_6.peg | -
IGPS: indole-3-glycerol-phosphate synthase | 1-(2-Carboxyphenylamino)-1-deoxy-D-ribulose 5-phosphate + proton => C-(3-Indolyl)-glycerol 3-phosphate + Carbon dioxide + Water | cytoplasm | 4.1.1.48 | 1321938.4.1502_9_6.peg | -
TRPS1: tryptophan synthase (indoleglycerol phosphate) | C-(3-Indolyl)-glycerol 3-phosphate + L-serine => Glyceraldehyde 3-phosphate + Water + L-tryptophan | cytoplasm | 4.2.1.20 | 1321938.4.1503_11.peg or 1321938.4.1504_10.peg | -
TRPS3r: (1S,2R)-1-C-(indol-3-yl)glycerol 3-phosphate | C-(3-Indolyl)-glycerol 3-phosphate <=> Glyceraldehyde 3-phosphate + Indole | cytoplasm | 4.2.1.20 | (K749_RS04355 and K749_RS04350) or K749_RS01975 | -
TRPS2: tryptophan synthase (indole) | Indole + L-serine => Water + L-tryptophan | cytoplasm | 4.2.1.122, 4.2.1.20 | (K749_RS04350 and K749_RS04355) or K749_RS01975 | -
ANS2: anthranilate synthase 2 | chorismate + Ammonium => anthranilate + Water + proton + Pyruvate | cytoplasm | 4.1.3.27 | K749_RS04330 and K749_RS04335 | -
FEDHPNTOR: 5-(2-Formylethyl)-4,6-dihydroxypicolinate: NADP+ Oxidoreductase | 5-(beta-Formylethyl)-4,6-dihydroxypicolinate + Water + Nicotinamide adenine dinucleotide phosphate <=> 5-(beta-Carboxyethyl)-4,6-dihydroxypicolinate + 2 proton + Nicotinamide adenine dinucleotide phosphate - reduced | cytoplasm | - | K749_RS04825 or WP_015645921.1 | -
FEDHPOR: 5-(2-Formylethyl)-4,6-dihydroxypicolinate: NAD+ Oxidoreductase | 5-(beta-Formylethyl)-4,6-dihydroxypicolinate + Water + Nicotinamide adenine dinucleotide <=> 5-(beta-Carboxyethyl)-4,6-dihydroxypicolinate + 2 proton + Nicotinamide adenine dinucleotide - reduced | cytoplasm | - | WP_015645921.1 or K749_RS04825 | -
HMR_4227: Catalase | 2 3-hydroxyanthranilate + 4 O2 => Cinnavalininate + 2 Hydrogen peroxide + 4 proton + 2 superoxide | cytoplasm | 1.11.1.6 | K749_RS00480 or WP_015645250.1 or K749_RS00435 | -

Genes: K749_RS07195, WP_015645091.1, 1321938.4.1501_5.peg, 1321938.4.1499_1.peg, 1321938.4.1500_2.peg, K749_RS04330, K749_RS04335, K749_RS04825, WP_015645921.1, K749_RS00480, WP_015645250.1, K749_RS00435, 1321938.4.1502_9_6.peg, 1321938.4.1503_11.peg, 1321938.4.1504_10.peg, K749_RS04350, K749_RS04355, K749_RS01975